Exchange/demand reaction in Streptococcus mutans 14D
Subsystem of AGORA2 Streptococcus mutans 14D, a genome-scale metabolic model of Streptococcus mutans 14D, version 2.01. It holds 168 reactions and 126 genes.

1. Demand for ATP, Cytosolic (DM_atp_c_)
   ATP + H2O → ADP + H+ + phosphate  (cytosol)

2. DNA replication (dreplication)
   → DNA replication  (cytosol)
   Genes: SMU92_RS03645 and SMU92_RS06660 and unknown gene and SMU92_RS05180 and SMU92_RS01030 and SMU92_RS06515 and (SMU92_RS08575 or WP_002262562.1) and SMU92_RS01880 and (SMU92_RS08570 or WP_002271040.1) and SMU92_RS00170 and (WP_002269471.1 or SMU92_RS00775 or I6L88_RS00510) and SMU92_RS09265 and SMU92_RS09340 and SMU92_RS01625 and (SMU92_RS05630 or WP_002283154.1) and SMU92_RS07720 and (SMU92_RS08990 or WP_012997759.1) and SMU92_RS05035 and unknown gene and SMU92_RS06930 and (SMU92_RS01875 or dnaA) and (WP_002263166.1 or SMU92_RS06170 or WP_002263167.1) and (SMU92_RS0109485 or WP_029208215.1)

3. Protein biosynthesis (pbiosynthesis)
   → Protein biosynthesis  (cytosol)
   Genes: SMU92_RS04020 and SMU92_RS04680 and SMU92_RS09055 and SMU92_RS05825 and SMU92_RS01480 and SMU92_RS04700 and SMU92_RS03315 and SMU92_RS04660 and SMU92_RS04765 and SMU92_RS04705 and SMU92_RS06285 and SMU92_RS04655 and SMU92_RS00780 and SMU92_RS04695 and SMU92_RS00670 and SMU92_RS07795 and SMU92_RS04735 and SMU92_RS00530 and SMU92_RS04670 and SMU92_RS08070 and SMU92_RS04725 and SMU92_RS01325 and SMU92_RS02425 and SMU92_RS02420 and SMU92_RS04280 and SMU92_RS04650 and SMU92_RS07130 and SMU92_RS04775 and SMU92_RS05020 and SMU92_RS04935 and SMU92_RS04045 and SMU92_RS06830 and SMU92_RS07790 and (SMU92_RS03325 or SMU92_RS01320) and SMU92_RS04690 and (SMU92_RS01165 or SMU92_RS06385 or SMU92_RS01340) and SMU92_RS04685 and SMU92_RS07940 and SMU92_RS08270 and SMU92_RS00770 and SMU92_RS06075 and SMU92_RS04755 and (WP_002277946.1 or SMU92_RS01925) and SMU92_RS04645 and SMU92_RS06410 and SMU92_RS03190 and SMU92_RS06125 and SMU92_RS03310 and SMU92_RS05820 and SMU92_RS03195 and SMU92_RS04560 and SMU92_RS01465 and SMU92_RS02330 and (WP_002266353.1 or SMU92_RS03650) and SMU92_RS05340 and SMU92_RS04245 and SMU92_RS07850 and SMU92_RS04635 and SMU92_RS04675 and SMU92_RS07870 and SMU92_RS04720 and SMU92_RS04710 and SMU92_RS03320 and SMU92_RS04665 and SMU92_RS07930 and SMU92_RS04730 and SMU92_RS04640 and SMU92_RS04715 and SMU92_RS02280 and SMU92_RS05030 and SMU92_RS04760 and SMU92_RS00595 and unknown gene and SMU92_RS04930 and SMU92_RS01565 and SMU92_RS01335 and SMU92_RS01050

4. RNA transcription (rtranscription)
   → RNA transcription  (cytosol)
   Genes: (WP_002292411.1 or SMU92_RS08055) and SMU92_RS07115 and SMU92_RS07120 and SMU92_RS04770 and (SMU92_RS02310 or WP_002262511.1) and SMU92_RS00305 and unknown genes and SMU92_RS05055 and SMU92_RS06015 and SMU92_RS06300 and (rnc or SMU92_RS05040) and SMU92_RS05050

Boundary reactions, cytosol, leaves the system: 2-(Hydroxymethyl)phenol; 5-Methylthio-D-ribose; Hydroquinone; teichuronic acid (GlcA + GalNac, 45 repeating unit).

Boundary reactions, cytosol, both ways: 4,5-dihydroxy-2,3-pentanedione; Produced biomass; Peptidoglycan polymer (n-1 subunits).

Boundary reactions, extracellular space, both ways: 4-Aminobenzoate; 4-Amino-5-hydroxymethyl-2-methylpyrimidine; 7-Aminoclonazepam; chenodeoxycholate; L-cysteate(1-); Acetate; Acetaldehyde; N-acetyl-D-glucosamine; (R)-Acetoin; Adenine; Adenosylcobalamin; L-alanine; L-alanyl-L-aspartate; L-alanyl-L-glutamine; L-alanyl-L-glutamate; L-alanylglycine; L-alanyl-L-histidine; L-alanyl-L-leucine; L-alanyl-L-threonine; 7-Amino Nitrozepam; L-arabinose; Arbutin; L-arginine; Arsenobetaine; L-aspartate; Biotin; butanesulfonate; benzoate; Benzamide; calcium(2+); Cadmium; cellobiose; L-cysteinylglycine; Chloramphenicol; Choline; Cholate; Choline sulfate; Citrate; Chloride; Carbon dioxide; Co2+; L-Carnitine; crotonobetaine; Cu2+; L-cysteine; Clonazepam; deoxycholic acid; Gemcitabine; 2,2-Difluorodeoxyuridine; glycochenodeoxycholate; Diacetyl; ethanesulfonate; Ethanol; Fe2+; Fe3+; Ferrichrome; Folate; Formate; D-Fructose; D-Galactose; galactitol; D-Glucosamine; gamma-butyrobetaine; glycolaldehyde; glycocholate; D-glucose; L-glutamine; L-glutamate; Glycine; Glycyl-L-asparagine; Glycyl-L-aspartate; glycine betaine; Gly-Cys; Glycyl-L-glutamine; Glycyl-L-glutamate; Glycylleucine; Glycyl-L-methionine; Glycylphenylalanine; Glycylproline; Glycyl-L-tyrosine; Guanine; proton; Water; Hydrogen sulfide; hexanesulfonate; Hg2+; L-histidine; L-isoleucine; Chicory inulin; Isethionic acid; potassium; Kestose (2 fru, 1 glc inulin-type fructo-oligosaccharide); Kestopentaose (4 fru, 1 glc inulin-type fructo-oligosaccharide); Kestotetraose (3 fru, 1 glc inulin-type fructo-oligosaccharide); L-lactate; Lactose; L-leucine; L-lysine; Maltose; Maltohexaose; maltotriose; D-Mannose; mannotriose (beta-1,4); Melibiose; D-Methionine; L-methionine; L-methionyl-L-alanine; L-methionine-R-sulfoxide; L-Methionine Sulfoxide; magnesium; Mn2+; D-Mannitol; 3-(n-Morpholino)Propanesulfonic Acid; methanesulfonate; Nicotinate; Nicotinamide; Nitrosochloramphenicol; Ammonium; NMN; Nitrazepam, Benzalin, Neozepam; O2; Lead; L-phenylalanine; Protoheme; hydrogenphosphate; (R)-Pantothenate; L-proline; Putrescine; Pyridoxamine; Pyridoxine; Ubiquinone-8; Raffinose; Riboflavin; Salicin; D-glucitol; L-serine; sulfate; Spermidine; starch, structure 1 (1,6-{7[1,4-Glc], 4[1,4-Glc]}); starch, structure 2 (1,6-{2[1,4-Glc], [1,4-Glc]}); Stachyose; Succinate; Sucrose; sulfoacetate; Taurine; taurocholate; taurochenodeoxycholate; Taurodeoxycholic acid; Thiamin; L-threonine.

Boundary reactions, extracellular space, both ways: Trehalose; L-tryptophan; L-tyrosine; uracil; L-valine; xylitol; Zinc.